soybeangeorge (diCenzo-Lab/011_2023_Soybean_FBA): ursolate biosynthesis
Organism: an organism or community that the file does not name
3 reactions and 6 genes.
The model file names no subsystems; reactions are grouped by the subsystem or pathway that their identifiers have in BiGG, VMH, KEGG or MetaCyc, so a group may be only a fragment of its pathway.

1. α-amyrin 28-monooxygenase
   H+ + NADPH + oxygen + α-amyrin => NADP+ + H2O + uvaol  (cytosol)
   Genes: GN7V-63465 or GN7V-61613 or GN7V-49388 or GN7V-47245 or GN7V-47142 or GN7V-65190

2. uvaol dehydrogenase
   H+ + NADPH + oxygen + uvaol => NADP+ + 2 H2O + ursolic aldehyde  (cytosol)
   Genes: GN7V-63465 or GN7V-61613 or GN7V-49388 or GN7V-47245 or GN7V-47142 or GN7V-65190

3. ursolic aldehyde 28-monooxygenase
   H+ + NADPH + oxygen + ursolic aldehyde => NADP+ + H2O + ursolate  (cytosol)
   Genes: GN7V-63465 or GN7V-61613 or GN7V-49388 or GN7V-47245 or GN7V-47142 or GN7V-65190

Genes: GN7V-63465, GN7V-61613, GN7V-49388, GN7V-47245, GN7V-47142, GN7V-65190